RA8 (SystemsBioinformatics/pub-data): genome-scale metabolic model of Pseudomonas putida KT2440
File RA8.mat in the GitHub repository SystemsBioinformatics/pub-data.
Generated by homology with MetaCyc database

The model has 1513 reactions, 1789 metabolites and 1719 genes. Metabolites by compartment: system 1789.

Subsystems (reactions, genes):
- Reactions with no subsystem: 492, 728
- palmitate biosynthesis II (bacteria and plants): 21, 8
- tRNA charging: 20, 21
- palmitate biosynthesis I (animals and fungi): 14, 6
- Bifidobacterium shunt: 12, 15
- heterolactic fermentation: 12, 20
- mixed acid fermentation: 12, 18
- cob(II)yrinate a,c-diamide biosynthesis II (late cobalt incorporation): 11, 10
- gluconeogenesis I: 10, 12
- folate transformations II: 10, 13
- TCA cycle IV (2-oxoglutarate decarboxylase): 10, 15
- purine nucleobases degradation II (anaerobic): 9, 15
- glycolysis I (from glucose 6-phosphate): 9, 12
- formaldehyde assimilation III (dihydroxyacetone cycle): 9, 9
- flavin biosynthesis I (bacteria and plants): 9, 10
- N10-formyl-tetrahydrofolate biosynthesis: 9, 13
- phenylacetate degradation I (aerobic): 9, 12
- detoxification of reactive carbonyls in chloroplasts: 9, 8
- TCA cycle I (prokaryotic): 9, 17
- TCA cycle III (animals): 9, 15
- partial TCA cycle (obligate autotrophs): 9, 15
- TCA cycle V (2-oxoglutarate:ferredoxin oxidoreductase): 9, 13
- glycolysis II (from fructose 6-phosphate): 8, 10
- gluconeogenesis III: 8, 11
- folate transformations I: 8, 13
- L-histidine biosynthesis: 8, 7
- anhydromuropeptides recycling: 8, 9
- methylaspartate cycle: 8, 12
- TCA cycle VII (acetate-producers): 8, 15
- Rubisco shunt: 8, 8
- methylerythritol phosphate pathway I: 8, 7
- 8-amino-7-oxononanoate biosynthesis I: 8, 8
- UDP-N-acetylmuramoyl-pentapeptide biosynthesis I (meso-diaminopimelate containing): 8, 10
- gluconeogenesis II (Methanobacterium thermoautotrophicum): 8, 11
- nicotine degradation II (pyrrolidine pathway): 8, 15
- reductive TCA cycle I: 8, 12
- L-lysine biosynthesis I: 8, 14
- glycolysis III (from glucose): 7, 10
- superpathway of glucose and xylose degradation: 7, 10
- Calvin-Benson-Bassham cycle: 7, 6
- glycolysis IV (plant cytosol): 7, 9
- flavin biosynthesis III (fungi): 7, 9
- 3-hydroxypropanoate/4-hydroxybutanate cycle: 7, 11
- superpathway of pyrimidine deoxyribonucleotides de novo biosynthesis (E. coli): 7, 5
- TCA cycle II (plants and fungi): 7, 13
- ethylene biosynthesis V (engineered): 7, 8
- methylerythritol phosphate pathway II: 7, 6
- pyridoxal 5'-phosphate biosynthesis I: 7, 7
- L-lysine biosynthesis VI: 7, 12
- palmitoleate biosynthesis I (from (5Z)-dodec-5-enoate): 7, 6
- glycerol degradation to butanol: 6, 8
- molybdenum cofactor biosynthesis: 6, 9
- L-leucine degradation I: 6, 12
- L-arginine biosynthesis II (acetyl cycle): 6, 10
- type I lipoteichoic acid biosynthesis (S. aureus): 6, 7
- pyrimidine deoxyribonucleotides de novo biosynthesis I: 6, 4
- inosine-5'-phosphate biosynthesis I: 6, 5
- L-tryptophan biosynthesis: 6, 7
- lipid IVA biosynthesis: 6, 6
- glyoxylate cycle: 6, 7
- L-glutamine biosynthesis III: 6, 7
- TCA cycle VIII (helicobacter): 6, 10
- fatty acid salvage: 6, 6
- UMP biosynthesis I: 6, 8
- kanamycin biosynthesis: 6, 1
- nicotinate degradation I: 6, 10
- NAD biosynthesis I (from aspartate): 6, 5
- formaldehyde assimilation I (serine pathway): 6, 8
- UDP-N-acetylmuramoyl-pentapeptide biosynthesis II (lysine-containing): 6, 8
- adenosylcobalamin biosynthesis from cobyrinate a,c-diamide I: 6, 6
- adenosylcobalamin biosynthesis from cobyrinate a,c-diamide II: 6, 6
- ubiquinol-8 biosynthesis (prokaryotic): 6, 5
- L-lysine biosynthesis II: 6, 11
- glycine betaine degradation I: 5, 15
- 1-butanol autotrophic biosynthesis (engineered): 5, 7
- L-glutamate degradation V (via hydroxyglutarate): 5, 7
- pyruvate fermentation to butanol I: 5, 7
- (5Z)-dodec-5-enoate biosynthesis I: 5, 6
- 2-methylcitrate cycle I: 5, 8
- chorismate biosynthesis from 3-dehydroquinate: 5, 9
- norspermidine biosynthesis: 5, 7
- purine ribonucleosides degradation: 5, 2
- L-arginine biosynthesis III (via N-acetyl-L-citrulline): 5, 8
- UDP-N-acetyl-D-glucosamine biosynthesis I: 5, 5
- L-arginine degradation II (AST pathway): 5, 7
- pyrimidine deoxyribonucleotides de novo biosynthesis III: 5, 3
- inosine-5'-phosphate biosynthesis III: 5, 5
- cob(II)yrinate a,c-diamide biosynthesis I (early cobalt insertion): 5, 4
- ppGpp biosynthesis: 5, 3
- L-isoleucine biosynthesis I (from threonine): 5, 9
- L-lysine fermentation to acetate and butanoate: 5, 7
- pentose phosphate pathway (non-oxidative branch): 5, 4
- formaldehyde assimilation II (RuMP Cycle): 5, 4
- peptidoglycan maturation (meso-diaminopimelate containing): 5, 4
- L-histidine degradation II: 5, 5
- flavin biosynthesis II (archaea): 5, 8
- thiazole biosynthesis I (facultative anaerobic bacteria): 5, 5
- glycolysis V (Pyrococcus): 5, 7
- 3-hydroxypropanoate cycle: 5, 7
- tetrapyrrole biosynthesis I (from glutamate): 5, 6
- gallate degradation II: 5, 7
- reductive TCA cycle II: 5, 9
- adenosylcobalamin salvage from cobinamide II: 5, 5
- adenosylcobalamin salvage from cobinamide I: 5, 4
- superpathway of 5-aminoimidazole ribonucleotide biosynthesis: 5, 5
- 5-aminoimidazole ribonucleotide biosynthesis II: 5, 5
- UMP biosynthesis II: 5, 7
- UMP biosynthesis III: 5, 7
- L-arginine biosynthesis IV (archaebacteria): 5, 7
- thiamine formation from pyrithiamine and oxythiamine (yeast): 5, 3
- L-lysine biosynthesis III: 5, 9
- octanoyl-[acyl-carrier protein] biosynthesis (mitochondria, yeast): 5, 8
- 5-aminoimidazole ribonucleotide biosynthesis I: 5, 5
- sucrose biosynthesis I (from photosynthesis): 4, 6
- (R)- and (S)-3-hydroxybutanoate biosynthesis (engineered): 4, 5
- pyruvate fermentation to hexanol (engineered): 4, 5
- pyruvate fermentation to butanoate: 4, 6
- L-proline biosynthesis III: 4, 5
- L-citrulline biosynthesis: 4, 6
- L-proline biosynthesis II (from arginine): 4, 6
- (5Z)-dodec-5-enoate biosynthesis II: 4, 6
- 2-methylcitrate cycle II: 4, 7
- protocatechuate degradation II (ortho-cleavage pathway): 4, 6
- catechol degradation to beta-ketoadipate: 4, 6
- UDP-N-acetyl-D-galactosamine biosynthesis II: 4, 5
- bile acids degradation: 4, 1
- siroheme biosynthesis: 4, 2
- fatty acid beta-oxidation VI (peroxisome): 4, 3
- pyrimidine deoxyribonucleotides biosynthesis from CTP: 4, 3
- pyrimidine deoxyribonucleotides de novo biosynthesis IV: 4, 3
- 4-amino-2-methyl-5-diphosphomethylpyrimidine biosynthesis (yeast): 4, 5
- inosine-5'-phosphate biosynthesis II: 4, 3
- reductive acetyl coenzyme A pathway I (homoacetogenic bacteria): 4, 4
- queuosine biosynthesis: 4, 4
- anaerobic energy metabolism (invertebrates, cytosol): 4, 7
- C4 photosynthetic carbon assimilation cycle, PEPCK type: 4, 5
- superpathway of fermentation (Chlamydomonas reinhardtii): 4, 6
- gallate degradation III (anaerobic): 4, 4
- methymycin, neomethymycin and novamethymycin biosynthesis: 4, 1
- gallate degradation I: 4, 5
- L-isoleucine biosynthesis II: 4, 7
- thiazole biosynthesis II (aerobic bacteria): 4, 5
- NAD/NADP-NADH/NADPH mitochondrial interconversion (yeast): 4, 4
- CDP-diacylglycerol biosynthesis II: 4, 5
- CDP-diacylglycerol biosynthesis III: 4, 5
- CDP-diacylglycerol biosynthesis I: 4, 5
- ketogluconate metabolism: 4, 4
- guanosine ribonucleotides de novo biosynthesis: 4, 4
- L-tyrosine degradation I: 4, 5
- alginate biosynthesis II (bacterial): 4, 3
- glyoxylate assimilation: 4, 6
- C4 photosynthetic carbon assimilation cycle, NAD-ME type: 4, 5
- L-lysine degradation V: 4, 10
- NAD/NADP-NADH/NADPH cytosolic interconversion (yeast): 4, 6
- incomplete reductive TCA cycle: 4, 8
- trans-4-hydroxy-L-proline degradation II: 4, 5
- methylgallate degradation: 4, 5
- protocatechuate degradation I (meta-cleavage pathway): 4, 5
- glycolate and glyoxylate degradation I: 4, 7
- pyrimidine deoxyribonucleotides de novo biosynthesis II: 4, 4
- anaerobic energy metabolism (invertebrates, mitochondrial): 4, 8
- Entner-Doudoroff pathway III (semi-phosphorylative): 4, 5
- photosynthetic 3-hydroxybutanoate biosynthesis (engineered): 4, 6
- nitrate reduction VI (assimilatory): 4, 6
- L-valine degradation I: 4, 8
- L-arginine biosynthesis I (via L-ornithine): 4, 6
- thiamine salvage IV (yeast): 4, 3
- dTDP-L-rhamnose biosynthesis I: 4, 6
- Lipid A-core biosynthesis: 4, 4
- ADP-L-glycero-beta-D-manno-heptose biosynthesis: 4, 3
- L-ascorbate biosynthesis I (L-galactose pathway): 4, 5
- nicotine degradation III (VPP pathway): 4, 4
- sucrose biosynthesis II: 4, 6
- GDP-mannose biosynthesis: 4, 6
- oleate biosynthesis IV (anaerobic): 4, 3
- coenzyme A biosynthesis I (prokaryotic): 4, 3
- cis-vaccenate biosynthesis: 4, 6
- adenosine ribonucleotides de novo biosynthesis: 4, 9
- purine nucleobases degradation I (anaerobic): 4, 7
- L-histidine degradation III: 4, 5
- CMP-3-deoxy-D-manno-octulosonate biosynthesis: 3, 5
- poly(glycerol phosphate) wall teichoic acid biosynthesis: 3, 3
- crotonate fermentation (to acetate and cyclohexane carboxylate): 3, 5
- methyl tert-butyl ether degradation: 3, 5
- glutaryl-CoA degradation: 3, 5
- pyruvate fermentation to butanol II (engineered): 3, 5
- L-Ndelta-acetylornithine biosynthesis: 3, 4
- L-ornithine biosynthesis II: 3, 4
- L-serine biosynthesis: 3, 3
- L-methionine biosynthesis I: 3, 3
- nucleoside and nucleotide degradation (archaea): 3, 1
- guanosine nucleotides degradation III: 3, 3
- phosphopantothenate biosynthesis I: 3, 3
- L-ornithine biosynthesis I: 3, 6
- L-glutamate degradation IV: 3, 4
- L-methionine biosynthesis II: 3, 3
- S-adenosyl-L-methionine cycle II: 3, 3
- caffeine degradation III (bacteria, via demethylation): 3, 2
- photorespiration: 3, 7
- tetrahydrofolate biosynthesis: 3, 4
- methyl ketone biosynthesis (engineered): 3, 2
- fatty acid beta-oxidation II (peroxisome): 3, 2
- pyrimidine deoxyribonucleotide phosphorylation: 3, 2
- pyridoxal 5'-phosphate salvage II (plants): 3, 2
- pyridoxal 5'-phosphate salvage I: 3, 2
- ectoine degradation: 3, 4
- pyoverdine I biosynthesis: 3, 7
- ectoine biosynthesis: 3, 5
- superpathway of heme b biosynthesis from uroporphyrinogen-III: 3, 4
- heme b biosynthesis II (anaerobic): 3, 4
- heme b biosynthesis I (aerobic): 3, 4
- L-isoleucine biosynthesis IV: 3, 9
- L-leucine biosynthesis: 3, 4
- factor 430 biosynthesis: 3, 2
- glyphosate degradation III: 3, 3
- aminomethylphosphonate degradation: 3, 3
- C4 photosynthetic carbon assimilation cycle, NADP-ME type: 3, 3
- poly(3-O-beta-D-glucopyranosyl-N-acetylgalactosamine 1-phosphate) wall teichoic acid biosynthesis: 3, 3
- acrylate degradation: 3, 3
- adenine and adenosine salvage III: 3, 2
- L-threonine degradation I: 3, 4
- acetylene degradation: 3, 4
- pyruvate fermentation to acetate II: 3, 4
- D-glucarate degradation II: 3, 4
- D-glucarate degradation I: 3, 4
- acetyl-CoA fermentation to butanoate II: 3, 5
- itaconate biosynthesis: 3, 6
- L-isoleucine biosynthesis III: 3, 6
- chitin degradation to ethanol: 3, 6
- ethanol degradation IV: 3, 7
- ethanol degradation II: 3, 8
- L-lysine biosynthesis V: 3, 9
- adenosine nucleotides degradation II: 3, 3
- nicotine degradation I (pyridine pathway): 3, 7
- aerobic respiration I (cytochrome c): 3, 22
- aerobic respiration II (cytochrome c) (yeast): 3, 7
- NAD salvage pathway I: 3, 3
- pyridine nucleotide cycling (plants): 3, 3
- Fe(II) oxidation: 3, 20
- NAD/NADH phosphorylation and dephosphorylation: 3, 18
- glucose and glucose-1-phosphate degradation: 3, 4
- glucose degradation (oxidative): 3, 8
- L-ascorbate biosynthesis VI (engineered pathway): 3, 9
- alkane oxidation: 3, 2
- L-valine biosynthesis: 3, 6
- pyruvate fermentation to isobutanol (engineered): 3, 6
- pentose phosphate pathway (partial): 3, 2
- quinate degradation II: 3, 5
- quinate degradation I: 3, 5
- L-phenylalanine biosynthesis I: 3, 3
- L-phenylalanine biosynthesis III (cytosolic, plants): 3, 4
- narbomycin, pikromycin and novapikromycin biosynthesis: 3, 1
- L-lysine degradation II (L-pipecolate pathway): 3, 9
- 6-hydroxymethyl-dihydropterin diphosphate biosynthesis I: 3, 4
- preQ0 biosynthesis: 3, 4
- superpathway of nicotine biosynthesis: 3, 3
- nicotine biosynthesis: 3, 3
- NAD biosynthesis from 2-amino-3-carboxymuconate semialdehyde: 3, 3
- bacilysin biosynthesis: 3, 2
- syringate degradation: 3, 4
- Entner-Doudoroff pathway II (non-phosphorylative): 3, 5
- D-galactarate degradation I: 3, 5
- D-galactarate degradation II: 3, 5
- L-selenocysteine biosynthesis I (bacteria): 3, 3
- L-isoleucine degradation I: 3, 5
- NAD salvage pathway II: 3, 4
- D-glucuronate degradation II: 3, 4
- D-galacturonate degradation II: 3, 4
- putrescine degradation II: 3, 16
- pyruvate decarboxylation to acetyl CoA: 3, 5
- reactive oxygen species degradation: 3, 6
- jasmonic acid biosynthesis: 3, 1
- spermidine biosynthesis II: 3, 4
- purine deoxyribonucleosides salvage: 3, 2
- sucrose degradation II (sucrose synthase): 3, 5
- glycogen degradation I: 3, 4
- formaldehyde oxidation I: 3, 7
- 1,3-propanediol biosynthesis (engineered): 3, 4
- stellatic acid biosynthesis: 3, 1
- urea cycle: 3, 4
- coenzyme A biosynthesis II (eukaryotic): 3, 3
- fatty acid biosynthesis initiation I: 3, 4
- biotin-carboxyl carrier protein assembly: 3, 4
- 3,8-divinyl-chlorophyllide a biosynthesis I (aerobic, light-dependent): 3, 3
- 3,8-divinyl-chlorophyllide a biosynthesis III (aerobic, light independent): 3, 3
- 3,8-divinyl-chlorophyllide a biosynthesis II (anaerobic): 3, 3
- L-proline biosynthesis I: 3, 3
- pentose phosphate pathway (oxidative branch) I: 3, 6
- L-histidine degradation VI: 3, 3
- L-histidine degradation I: 3, 3
- glycine cleavage: 3, 5
- androstenedione degradation: 3, 7
- sulfate reduction II (assimilatory): 3, 4
- 2-oxoglutarate decarboxylation to succinyl-CoA: 3, 4
- 6-hydroxymethyl-dihydropterin diphosphate biosynthesis III (Chlamydia): 3, 5
- benzoyl-CoA degradation I (aerobic): 3, 4
- ubiquinol-8 biosynthesis (eukaryotic): 3, 3
- UTP and CTP de novo biosynthesis: 3, 3
- biotin biosynthesis from 8-amino-7-oxononanoate II: 3, 3
- cardiolipin biosynthesis III: 3, 3
- cardiolipin biosynthesis I: 3, 5
- androgen biosynthesis: 3, 2
- dTDP-L-daunosamine biosynthesis: 3, 5
- dTDP-4-O-demethyl-beta-L-noviose biosynthesis: 3, 5
- spermine and spermidine degradation I: 3, 2
- L-serine degradation: 2, 5
- flavin biosynthesis IV (mammalian): 2, 1
- 5,6-dimethylbenzimidazole biosynthesis I (aerobic): 2, 2
- CMP-8-amino-3,8-dideoxy-D-manno-octulosonate biosynthesis: 2, 4
- 8-amino-7-oxononanoate biosynthesis III: 2, 2
- manganese oxidation II: 2, 3
- shikimate degradation II: 2, 2
- 2-methylpropene degradation: 2, 4
- L-arginine degradation I (arginase pathway): 2, 3
- L-ornithine degradation II (Stickland reaction): 2, 3
- L-arginine degradation VI (arginase 2 pathway): 2, 3
- N6-L-threonylcarbamoyladenosine37-modified tRNA biosynthesis: 2, 4
- L-tryptophan degradation X (mammalian, via tryptamine): 2, 2
- L-methionine biosynthesis III: 2, 2
- L-methionine salvage from L-homocysteine: 2, 4
- ketogenesis: 2, 5
- 3-oxoadipate degradation: 2, 4
- 4-aminobutanoate degradation IV: 2, 2
- GABA shunt: 2, 3
- 4-aminobutanoate degradation I: 2, 3
- UDP-N-acetyl-D-glucosamine biosynthesis II: 2, 2
- fatty acid beta-oxidation V (unsaturated, odd number, di-isomerase-dependent): 2, 2
- 4-nitrophenol degradation I: 2, 2
- L-arginine degradation IX (arginine:pyruvate transaminase pathway): 2, 3
- L-arginine degradation VIII (arginine oxidase pathway): 2, 3
- trans-zeatin biosynthesis: 2, 1
- cis-genanyl-CoA degradation: 2, 4
- fatty acid beta-oxidation (peroxisome, yeast): 2, 2
- formate assimilation into 5,10-methylenetetrahydrofolate: 2, 2
- beta-alanine biosynthesis II: 2, 5
- echinenone and zeaxanthin biosynthesis (Synechocystis): 2, 1
- astaxanthin biosynthesis (bacteria, fungi, algae): 2, 1
- zeaxanthin biosynthesis: 2, 1
- L-alanine degradation I: 2, 5
- 3-methylbutanol biosynthesis (engineered): 2, 2
- oxidized GTP and dGTP detoxification: 2, 1
- adenine and adenosine salvage I: 2, 2
- proline to cytochrome bo oxidase electron transfer: 2, 5
- poly(ribitol phosphate) wall teichoic acid biosynthesis I (B. subtilis): 2, 2
- poly(ribitol phosphate) wall teichoic acid biosynthesis II (S. aureus): 2, 2
- putrescine biosynthesis II: 2, 3
- L-arginine degradation IV (arginine decarboxylase/agmatine deiminase pathway): 2, 3
- 5-(carboxymethoxy)uridine biosynthesis: 2, 2
- vanillin and vanillate degradation I: 2, 2
- adenine and adenosine salvage V: 2, 2
- noradrenaline and adrenaline degradation: 2, 1
- L-cysteine biosynthesis III (from L-homocysteine): 2, 2
- L-methionine degradation II: 2, 2
- hypoglycin biosynthesis: 2, 3
- methanogenesis from acetate: 2, 2
- pyruvate fermentation to acetate IV: 2, 2
- acetate formation from acetyl-CoA I: 2, 2
- ethylmalonyl-CoA pathway: 2, 4
- ketolysis: 2, 5
- guaiacylglycerol-beta-guaiacyl ether degradation: 2, 1
- choline degradation I: 2, 4
- glycine betaine biosynthesis I (Gram-negative bacteria): 2, 4
- progesterone biosynthesis: 2, 1
- ethanol degradation III: 2, 6
- CMP phosphorylation: 2, 2
- L-proline betaine degradation: 2, 5
- S-methyl-5-thio-alpha-D-ribose 1-phosphate degradation: 2, 4
- benzoate degradation I (aerobic): 2, 4
- aerobic respiration III (alternative oxidase pathway): 2, 19
- NADH to cytochrome bo oxidase electron transfer I: 2, 20
- NADH to cytochrome bd oxidase electron transfer I: 2, 18
- glycerol-3-phosphate to cytochrome bo oxidase electron transfer: 2, 5
- NADH to cytochrome bo oxidase electron transfer II: 2, 5
- succinate to cytochrome bo oxidase electron transfer: 2, 7
- succinate to cytochrome bd oxidase electron transfer: 2, 5
- NADH to cytochrome bd oxidase electron transfer II: 2, 3
- candicidin biosynthesis: 2, 3
- nitroglycerin degradation: 2, 1
- shikimate degradation I: 2, 2
- N-acetylglutaminylglutamine amide biosynthesis: 2, 2
- L-lysine degradation XI (mammalian): 2, 8
- 2-aminoethylphosphonate degradation I: 2, 2
- glutaminyl-tRNAgln biosynthesis via transamidation: 2, 4
- L-tyrosine biosynthesis I: 2, 3
- 4-hydroxybenzoate biosynthesis I (eukaryotes): 2, 5
- dimethyl sulfide degradation II (oxidation): 2, 3
- NAD phosphorylation and dephosphorylation: 2, 4
- NAD phosphorylation and transhydrogenation: 2, 4
- L-citrulline degradation: 2, 3
- thymine degradation: 2, 3
- nicotine degradation IV: 2, 9
- CO2 fixation into oxaloacetate (anaplerotic): 2, 2
- N-end rule pathway II (prokaryotic): 2, 1
- octane oxidation: 2, 2
- zwittermicin A biosynthesis: 2, 2
- 6-hydroxymethyl-dihydropterin diphosphate biosynthesis IV (Plasmodium): 2, 3
- tetrahydromonapterin biosynthesis: 2, 3
- pyruvate fermentation to (R)-acetoin I: 2, 5
- Methanobacterium thermoautotrophicum biosynthetic metabolism: 2, 3
- gentisate degradation I: 2, 3
- 5-nitroanthranilate degradation: 2, 3
- pyrimidine ribonucleosides salvage III: 2, 2
- di-trans,poly-cis-undecaprenyl phosphate biosynthesis: 2, 2
- teichuronic acid biosynthesis (B. subtilis 168): 2, 2
- GDP-6-deoxy-D-talose biosynthesis: 2, 2
- L-phenylalanine degradation II (anaerobic): 2, 4
- cholesterol degradation to androstenedione II (cholesterol dehydrogenase): 2, 1
- L-selenocysteine biosynthesis II (archaea and eukaryotes): 2, 2
- fermentation to 2-methylbutanoate: 2, 2
- 4-aminobenzoate biosynthesis: 2, 2
- 4-aminobutanoate degradation III: 2, 3
- bis(guanylyl molybdenum cofactor) biosynthesis: 2, 1
- heme degradation III: 2, 1
- pyruvate fermentation to acetate V: 2, 4
- L-methionine degradation I (to L-homocysteine): 2, 2
- nitrate reduction V (assimilatory): 2, 4
- superpathway of glyoxylate cycle and fatty acid degradation: 2, 4
- pyruvate fermentation to propanoate I: 2, 4
- diacylglycerol and triacylglycerol biosynthesis: 2, 3
- L-cysteine biosynthesis I: 2, 6
- homocysteine and cysteine interconversion: 2, 2
- seleno-amino acid biosynthesis: 2, 4
- docosahexaenoate biosynthesis III (6-desaturase, mammals): 2, 1
- (4Z,7Z,10Z,13Z,16Z)-docosa-4,7,10,13,16-pentaenoate biosynthesis (6-desaturase): 2, 1
- superoxide radicals degradation: 2, 5
- hydroxymethylpyrimidine salvage: 2, 2
- unsaturated, even numbered fatty acid beta-oxidation: 2, 2
- fatty acid beta-oxidation I: 2, 1
- propanoyl-CoA degradation II: 2, 2
- grixazone biosynthesis: 2, 3
- L-homoserine biosynthesis: 2, 3
- ubiquinol-9 biosynthesis (prokaryotic): 2, 2
- ubiquinol-9 biosynthesis (eukaryotic): 2, 2
- toluene degradation to benzoyl-CoA (anaerobic): 2, 2
- indole-3-acetate biosynthesis II: 2, 2
- phytate degradation I: 2, 2
- 10,13-epoxy-11-methyl-octadecadienoate biosynthesis: 2, 3
- creatinine degradation I: 2, 6
- glycine betaine degradation II (mammalian): 2, 5
- putrescine degradation I: 2, 4
- crotonyl-CoA/ethylmalonyl-CoA/hydroxybutyryl-CoA cycle (engineered): 2, 2
- L-arabinose degradation IV: 2, 4
- xylose degradation IV: 2, 4
- glycolate and glyoxylate degradation II: 2, 4
- starch biosynthesis: 2, 4
- sucrose degradation IV (sucrose phosphorylase): 2, 4
- UDP-alpha-D-glucose biosynthesis I: 2, 3
- trehalose degradation V: 2, 3
- GDP-glucose biosynthesis: 2, 3
- peptidoglycan biosynthesis I (meso-diaminopimelate containing): 2, 2
- 1,5-anhydrofructose degradation: 2, 4
- sucrose degradation III (sucrose invertase): 2, 3
- fatty acid elongation -- saturated: 2, 6
- Kdo transfer to lipid IVA I: 2, 1
- methyl phomopsenoate biosynthesis: 2, 1
- thiamine diphosphate biosynthesis II (Bacillus): 2, 2
- thiamine salvage II: 2, 2
- lyngbyatoxin biosynthesis: 2, 1
- 2-oxoisovalerate decarboxylation to isobutanoyl-CoA: 2, 3
- ethylene biosynthesis III (microbes): 2, 3
- S-methyl-5-thio-alpha-D-ribose 1-phosphate degradation II: 2, 2
- ribose degradation: 2, 2
- nitric oxide biosynthesis II (mammals): 2, 2
- juvenile hormone III biosynthesis I: 2, 2
- N-end rule pathway I (prokaryotic): 2, 1
- L-homomethionine biosynthesis: 2, 2
- lipoate biosynthesis and incorporation I: 2, 2
- propene degradation: 2, 1
- trans, trans-farnesyl diphosphate biosynthesis: 2, 1
- all-trans-farnesol biosynthesis: 2, 1
- bisabolene biosynthesis (engineered): 2, 1
- ferrichrome A biosynthesis: 2, 2
- putrescine degradation V: 2, 8
- 4-amino-2-methyl-5-diphosphomethylpyrimidine biosynthesis: 2, 3
- arabidopyrone biosynthesis: 2, 1
- ferulate degradation: 2, 1
- capsaicin biosynthesis: 2, 1
- fatty acid biosynthesis (plant mitochondria): 2, 2
- glutathione-peroxide redox reactions: 2, 2